bin34.mdl (vicru93/Community-scale-metabolic-modelling-in-AD), a genome-scale metabolic model of an organism or community that the file does not name: subsystems with one or two reactions
The model file names no subsystems; reactions are grouped by the subsystem or pathway that their identifiers have in BiGG, VMH, KEGG or MetaCyc, so a group may be only a fragment of its pathway.

1. aminopeptidase, EC 3.4.13.18
   H2O + gly-asp-L ⇌ Glycine + L-Aspartate  (cytosol)
   Genes: (bin34.fa_assembly.RAST.CDS.515 and bin34.fa_assembly.RAST.CDS.515_mRNA) or (bin34.fa_assembly.RAST.CDS.1302_mRNA and bin34.fa_assembly.RAST.CDS.1302)
2. methionyl aminopeptidase
   H2O + gly-glu-L ⇌ L-Glutamate + Glycine  (cytosol)
   Genes: (bin34.fa_assembly.RAST.CDS.515 and bin34.fa_assembly.RAST.CDS.515_mRNA) or (bin34.fa_assembly.RAST.CDS.1302_mRNA and bin34.fa_assembly.RAST.CDS.1302)
Subsystem: Amino Acid Metabolism

1. UTP:alpha-D-glucose-1-phosphate uridylyltransferase, EC 2.7.7.9
   UTP + Glucose-1-phosphate → PPi + UDP-glucose  (cytosol)
   Genes: bin34.fa_assembly.RAST.CDS.190_mRNA and bin34.fa_assembly.RAST.CDS.190
2. UDP-glucose:NAD+ 6-oxidoreductase, EC 1.1.1.22
   H2O + 2 NAD + UDP-glucose ⇌ 2 NADH + 3 H+ + UDPglucuronate  (cytosol)
   Genes: bin34.fa_assembly.RAST.CDS.2037 and bin34.fa_assembly.RAST.CDS.2037_mRNA
Subsystem: Pentose and glucuronate interconversions

1. diphosphate phosphohydrolase, EC 3.6.1.1
   H2O + PPi → 2 Phosphate + H+  (cytosol)
   Genes: bin34.fa_assembly.RAST.CDS.2062 and bin34.fa_assembly.RAST.CDS.2062_mRNA
Subsystem: (aminomethyl)phosphonate degradation

1. biotin-carboxyl-carrier-protein:carbon-dioxide ligase (ADP-forming), EC 6.3.4.14
   ATP + H2CO3 + Holo-[carboxylase] → ADP + Phosphate + H+ + Carboxybiotin-carboxyl-carrier protein  (cytosol)
   Genes: bin34.fa_assembly.RAST.CDS.1804_mRNA and bin34.fa_assembly.RAST.CDS.1804
2. Palmitate:CoA ligase (AMP-forming), EC 6.2.1.3
   ATP + CoA + Palmitate → PPi + AMP + H+ + Palmitoyl-CoA  (cytosol)
   Genes: bin34.fa_assembly.RAST.CDS.228_mRNA and bin34.fa_assembly.RAST.CDS.309 and bin34.fa_assembly.RAST.CDS.1036_mRNA and bin34.fa_assembly.RAST.CDS.699_mRNA and bin34.fa_assembly.RAST.CDS.309_mRNA and bin34.fa_assembly.RAST.CDS.699 and bin34.fa_assembly.RAST.CDS.1036 and bin34.fa_assembly.RAST.CDS.228
Subsystem: Fatty acid biosynthesis

1. Ammonia transport via diffusion
   NH3 [extracellular space] ⇌ NH3 [cytosol]
   Genes: bin34.fa_assembly.RAST.CDS.1016 and bin34.fa_assembly.RAST.CDS.1016_mRNA
Subsystem: Transport, Nuclear

1. L-Aspartate-4-semialdehyde hydro-lyase (adding pyruvate and cyclizing), EC 4.2.1.52
   Pyruvate + L-Aspartate4-semialdehyde → 2 H2O + H+ + Dihydrodipicolinate  (cytosol)
   Genes: bin34.fa_assembly.RAST.CDS.381 and bin34.fa_assembly.RAST.CDS.381_mRNA
Subsystem: L-lysine biosynthesis I

1. Undecaprenyl-diphospho-N-acetylmuramoyl-(N-acetylglucosamine)-, EC 6.3.1.2
   ATP + NH3 + Undecaprenyl-diphospho-N-acetylmuramoyl-(N-acetylglucosamine)-L-alanyl-D-glutamyl-L-lysyl-D-alanyl-D-alanine → ADP + Phosphate + H+ + Undecaprenyl-diphospho-N-acetylmuramoyl-(N-acetylglucosamine)-L-alanyl-D-glutaminyl-L-lysyl-D-alanyl-D-alanine  (cytosol)
   Genes: bin34.fa_assembly.RAST.CDS.1538_mRNA and bin34.fa_assembly.RAST.CDS.422_mRNA and bin34.fa_assembly.RAST.CDS.422 and bin34.fa_assembly.RAST.CDS.9 and bin34.fa_assembly.RAST.CDS.1538 and bin34.fa_assembly.RAST.CDS.423 and bin34.fa_assembly.RAST.CDS.423_mRNA and bin34.fa_assembly.RAST.CDS.9_mRNA
Subsystem: Peptidoglycan Metabolism

1. Acylamide aminohydrolase, EC 3.5.1.4
   H2O + Benzamide → NH3 + Benzoate  (cytosol)
   Genes: bin34.fa_assembly.RAST.CDS.450 and bin34.fa_assembly.RAST.CDS.450_mRNA
Subsystem: Aminobenzoate degradation

1. acetyl-CoA:acetoacetyl-CoA C-acetyltransferase (thioester-hydrolysing, carboxymethyl-forming), EC 4.1.3.5, 2.3.3.10
   H2O + Acetyl-CoA + Acetoacetyl-CoA → CoA + H+ + HMG-CoA  (cytosol)
   Genes: bin34.fa_assembly.RAST.CDS.86 and bin34.fa_assembly.RAST.CDS.86_mRNA
Subsystem: Synthesis and degradation of ketone bodies

1. murein D,D-carboxypeptidase (murein5p4p) (periplasm), EC 3.4.16.4
   H2O + two linked disacharide pentapeptide and tetrapeptide murein units (uncrosslinked, middle of chain) ⇌ D-Alanine + two linked disacharide tetrapeptide murein units (uncrosslinked, middle of chain)  (cytosol)
   Genes: bin34.fa_assembly.RAST.CDS.2090_mRNA and bin34.fa_assembly.RAST.CDS.2090
2. murein D,D-carboxypeptidase (murein5px4p) (periplasm), EC 3.4.16.4
   H2O + two disacharide linked murein units, pentapeptide crosslinked tetrapeptide (A2pm->D-ala) (middle of chain) ⇌ D-Alanine + two disacharide linked murein units, tetrapeptide corsslinked tetrapeptide (A2pm->D-ala) (middle of chain)  (cytosol)
   Genes: bin34.fa_assembly.RAST.CDS.2090_mRNA and bin34.fa_assembly.RAST.CDS.2090
Subsystem: Murein Biosynthesis

1. Biotin:CoA ligase (AMP-forming), EC 6.3.4.9, 6.2.1.11, 6.3.4.11, 6.3.4.15, 6.3.4.10
   ATP + BIOT → PPi + Biotinyl-5-AMP  (cytosol)
   Genes: bin34.fa_assembly.RAST.CDS.1805
2. Biotinyl-5'-AMP:apo-[carboxylase] ligase (AMP-forming), EC 6.3.4.11, 6.3.4.10, 6.3.4.9, 6.3.4.15
   Biotinyl-5-AMP + Apo-[carboxylase] ⇌ AMP + H+ + Holo-[carboxylase]  (cytosol)
   Genes: bin34.fa_assembly.RAST.CDS.1805
Subsystem: Biotin metabolism

1. Superoxide:superoxide oxidoreductase, EC 1.15.1.1
   O2 + H2O2 → 2 H+ + 2 O2-  (cytosol)
   Genes: bin34.fa_assembly.RAST.CDS.1293 and bin34.fa_assembly.RAST.CDS.1293_mRNA
Subsystem: superoxide radicals degradation

1. UDPglucose 4-epimerase, EC 5.1.3.2
   UDP-glucose ⇌ UDP-galactose  (cytosol)
   Genes: bin34.fa_assembly.RAST.CDS.192_mRNA and bin34.fa_assembly.RAST.CDS.192
Subsystem: Galactose metabolism

1. L-Tyrosine:2-oxoglutarate aminotransferase, EC 2.6.1.5, 2.6.1.9, 2.6.1.57, 2.6.1.1
   2-Oxoglutarate + L-Tyrosine ⇌ L-Glutamate + p-hydroxyphenylpyruvate  (cytosol)
   Genes: bin34.fa_assembly.RAST.CDS.869 or bin34.fa_assembly.RAST.CDS.869
Subsystem: Ubiquinone and other terpenoid-quinone biosynthesis

1. Phosphoenolpyruvate:glycerone phosphotransferase, EC 2.7.1.121
   Phosphoenolpyruvate + Glycerone ⇌ Pyruvate + Glycerone-phosphate  (cytosol)
   Genes: bin34.fa_assembly.RAST.CDS.540
Subsystem: glycerol degradation V

1. fatty-acid--CoA ligase (hexadecenoate), peroxisomal
   ATP + CoA + hexadecenoate → PPi + AMP + Hexadecenoyl-CoA  (cytosol)
   Genes: bin34.fa_assembly.RAST.CDS.228_mRNA and bin34.fa_assembly.RAST.CDS.309 and bin34.fa_assembly.RAST.CDS.1036_mRNA and bin34.fa_assembly.RAST.CDS.699_mRNA and bin34.fa_assembly.RAST.CDS.309_mRNA and bin34.fa_assembly.RAST.CDS.699 and bin34.fa_assembly.RAST.CDS.1036 and bin34.fa_assembly.RAST.CDS.228
2. fatty-acid--CoA ligase (octadecenoate)
   ATP + CoA + octadecenoate → PPi + AMP + Octadecenoyl-CoA  (cytosol)
   Genes: bin34.fa_assembly.RAST.CDS.228_mRNA and bin34.fa_assembly.RAST.CDS.309 and bin34.fa_assembly.RAST.CDS.1036_mRNA and bin34.fa_assembly.RAST.CDS.699_mRNA and bin34.fa_assembly.RAST.CDS.309_mRNA and bin34.fa_assembly.RAST.CDS.699 and bin34.fa_assembly.RAST.CDS.1036 and bin34.fa_assembly.RAST.CDS.228
Subsystem: Fatty acid activation

1. glutathione gamma-glutamylaminopeptidase, EC 2.3.2.2, 3.4.19.13
   H2O + GSH → L-Glutamate + Cys-Gly  (cytosol)
2. L-cysteinylglycine dipeptidase, EC 3.4.11.2, 3.4.13.18, 3.4.11.1, 3.4.11.23, 3.4.13.-
   H2O + Cys-Gly ⇌ Glycine + L-Cysteine  (cytosol)
   Genes: bin34.fa_assembly.RAST.CDS.1302_mRNA and bin34.fa_assembly.RAST.CDS.1302
Subsystem: Glutathione metabolism

1. 4-fumarylacetoacetate fumarylhydrolase, EC 3.7.1.2
   H+ + Fumarate + Acetoacetate ⇌ H2O + Fumarylacetoacetate  (cytosol)
   Genes: bin34.fa_assembly.RAST.CDS.1991_mRNA and bin34.fa_assembly.RAST.CDS.1991
2. L-tyrosine carboxy-lyase (tyramine-forming), EC 4.1.1.25, 4.1.1.28
   H+ + L-Tyrosine → CO2 + Tyramine  (cytosol)
   Genes: bin34.fa_assembly.RAST.CDS.1243_mRNA and bin34.fa_assembly.RAST.CDS.1243
Subsystem: Tyrosine metabolism

1. S-adenosyl-L-methionine:uroporphyrinogen-III C-methyltransferase, EC 2.1.1.107
   S-Adenosyl-L-methionine + UroporphyrinogenIII ⇌ S-Adenosyl-homocysteine + H+ + Precorrin 1  (cytosol)
   Genes: bin34.fa_assembly.RAST.CDS.482 and bin34.fa_assembly.RAST.CDS.482_mRNA
2. S-adenosyl-L-methionine:precorrin-1 C-methyltransferase, EC 2.1.1.107
   S-Adenosyl-L-methionine + Precorrin 1 ⇌ S-Adenosyl-homocysteine + Precorrin 2  (cytosol)
   Genes: bin34.fa_assembly.RAST.CDS.482 and bin34.fa_assembly.RAST.CDS.482_mRNA
Subsystem: adenosylcobalamin biosynthesis II (aerobic)

1. citrate oxaloacetate-lyase (forming acetate from the pro-S carboxymethyl group of citrate), EC 4.1.3.6
   Citrate → Acetate + Oxaloacetate  (cytosol)
   Genes: bin34.fa_assembly.RAST.CDS.148_mRNA and bin34.fa_assembly.RAST.CDS.148
Subsystem: Citric Acid Cycle

1. Acetoacetate:CoA ligase (AMP-forming), EC 6.2.1.16
   ATP + CoA + Acetoacetate → PPi + AMP + H+ + Acetoacetyl-CoA  (cytosol)
   Genes: bin34.fa_assembly.RAST.CDS.228_mRNA and bin34.fa_assembly.RAST.CDS.309 and bin34.fa_assembly.RAST.CDS.1036_mRNA and bin34.fa_assembly.RAST.CDS.699_mRNA and bin34.fa_assembly.RAST.CDS.309_mRNA and bin34.fa_assembly.RAST.CDS.699 and bin34.fa_assembly.RAST.CDS.1036 and bin34.fa_assembly.RAST.CDS.228
2. (S)-2-Hydroxy-2-methyl-3-oxobutanoate carboxy-lyase, EC 4.1.1.5
   H+ + (2S)-2-hydroxy-2-methyl-3-oxobutanoate → CO2 + (-)-acetoin  (cytosol)
   Genes: bin34.fa_assembly.RAST.CDS.413 and bin34.fa_assembly.RAST.CDS.413_mRNA
Subsystem: Butanoate metabolism

1. O-Phospho-4-hydroxy-L-threonine phospho-lyase (adding water), EC 4.2.3.1
   H2O + 4-(Phosphonooxy)-threonine → Phosphate + 4-Hydroxy-L-threonine  (cytosol)
   Genes: bin34.fa_assembly.RAST.CDS.2109 and bin34.fa_assembly.RAST.CDS.2109_mRNA
2. Pyridoxal 5-phosphate synthase
   L-Glutamine + Glyceraldehyde3-phosphate + D-Ribulose5-phosphate → 3 H2O + Phosphate + Pyridoxal phosphate + L-Glutamate + H+  (cytosol)
   Genes: bin34.fa_assembly.RAST.CDS.1021_mRNA and bin34.fa_assembly.RAST.CDS.1021
Subsystem: Vitamin B6 metabolism

1. D-mannose-6-phosphate aldose-ketose-isomerase, EC 5.3.1.8
   D-mannose-6-phosphate ⇌ D-fructose-6-phosphate  (cytosol)
   Genes: bin34.fa_assembly.RAST.CDS.749_mRNA and bin34.fa_assembly.RAST.CDS.749
Subsystem: Alternate Carbon Metabolism

1. adenosine 3',5'-bisphosphate,sulfite:oxidized-thioredoxin oxidoreductase (3'-phosphoadenosine-5'-phosphosulfate -forming), EC 1.8.4.8
   3-phosphoadenylylsulfate + trdrd → Adenosine 3-5-bisphosphate + H+ + Sulfite + trdox  (cytosol)
   Genes: bin34.fa_assembly.RAST.CDS.1746
Subsystem: Sulfur metabolism

1. UDP-N-acetyl-D-glucosamine:undecaprenyl-phosphate N-acetyl-D-glucosamine phosphotransferase, EC 2.7.8.33
   UDP-N-acetylglucosamine + Undecaprenylphosphate ⇌ UMP + Undecaprenyl diphospho N-acetyl-glucosamine  (cytosol)
   Genes: bin34.fa_assembly.RAST.CDS.1392 and bin34.fa_assembly.RAST.CDS.1392_mRNA
Subsystem: enterobacterial common antigen biosynthesis

1. 4-Carboxymuconolactone carboxy-lyase, EC 4.1.1.44
   H+ + 4-Carboxymuconolactone → CO2 + 3-oxoadipate-enol-lactone  (cytosol)
   Genes: bin34.fa_assembly.RAST.CDS.1197_mRNA and bin34.fa_assembly.RAST.CDS.1197
Subsystem: Benzoate degradation

1. cyclic 2,3-diphosphoglycerate synthase, EC 4.6.1.-
   ATP + DPG → ADP + Phosphate + H+ + cDPG  (cytosol)
   Genes: bin34.fa_assembly.RAST.CDS.271 and bin34.fa_assembly.RAST.CDS.271_mRNA
Subsystem: Central Metabolism

1. acyl-coenzyme A ligase, EC 6.2.1.3
   ATP + CoA + ocdca → PPi + AMP + H+ + strcoa  (cytosol)
   Genes: bin34.fa_assembly.RAST.CDS.228_mRNA and bin34.fa_assembly.RAST.CDS.309 and bin34.fa_assembly.RAST.CDS.1036_mRNA and bin34.fa_assembly.RAST.CDS.699_mRNA and bin34.fa_assembly.RAST.CDS.309_mRNA and bin34.fa_assembly.RAST.CDS.699 and bin34.fa_assembly.RAST.CDS.1036 and bin34.fa_assembly.RAST.CDS.228
2. acyl-coenzyme A ligase, EC 6.2.1.3
   ATP + CoA + Myristic acid → PPi + AMP + H+ + Myristoyl-CoA  (cytosol)
   Genes: bin34.fa_assembly.RAST.CDS.228_mRNA and bin34.fa_assembly.RAST.CDS.309 and bin34.fa_assembly.RAST.CDS.1036_mRNA and bin34.fa_assembly.RAST.CDS.699_mRNA and bin34.fa_assembly.RAST.CDS.309_mRNA and bin34.fa_assembly.RAST.CDS.699 and bin34.fa_assembly.RAST.CDS.1036 and bin34.fa_assembly.RAST.CDS.228
Subsystem: long-chain fatty acid activation

1. Dihydrolipoamide:NAD+ oxidoreductase, EC 1.8.1.4
   NAD + Dihydrolipoamide ⇌ NADH + H+ + Lipoamide  (cytosol)
   Genes: bin34.fa_assembly.RAST.CDS.1561 and bin34.fa_assembly.RAST.CDS.1561_mRNA
Subsystem: TCA cycle

1. Glycerol:NAD+ oxidoreductase, EC 1.1.1.1, 1.1.1.72, 1.1.1.21, 1.1.1.-
   NAD + Glycerol ⇌ NADH + H+ + D-Glyceraldehyde  (cytosol)
   Genes: bin34.fa_assembly.RAST.CDS.1548 and bin34.fa_assembly.RAST.CDS.768
Subsystem: Glycerolipid metabolism

1. nucleoside-triphosphatase (XTP), EC 3.6.1.15, 3.6.1.-
   H2O + XTP → Phosphate + H+ + XDP  (cytosol)
   Genes: (bin34.fa_assembly.RAST.CDS.783 and bin34.fa_assembly.RAST.CDS.783_mRNA) or bin34.fa_assembly.RAST.CDS.783
2. ATP aminohydrolase, EC 3.5.4.18
   H2O + ATP + H+ → NH3 + ITP  (cytosol)
Subsystem: Nucleotide Salvage Pathway

1. AMID5, EC 3.5.1.4
   H2O + Acrylamide → NH3 + Acrylate  (cytosol)
   Genes: bin34.fa_assembly.RAST.CDS.450 and bin34.fa_assembly.RAST.CDS.450_mRNA
Subsystem: Styrene degradation

1. Acetamide amidohydrolase, EC 3.5.1.4
   H2O + Acetamide → NH3 + Acetate  (cytosol)
   Genes: bin34.fa_assembly.RAST.CDS.450 and bin34.fa_assembly.RAST.CDS.450_mRNA
Subsystem: Other Amino Acid Metabolism

1. hydrogen peroxide reductase (thioredoxin), EC 1.11.1.-
   H2O2 + trdrd → 2 H2O + trdox  (cytosol)
   Genes: bin34.fa_assembly.RAST.CDS.400_mRNA and bin34.fa_assembly.RAST.CDS.400 and bin34.fa_assembly.RAST.CDS.1452_mRNA and bin34.fa_assembly.RAST.CDS.1452
Subsystem: Cofactor and Prosthetic Group Metabolism

1. Indole-3-acetamide amidohydrolase, EC 3.5.1.4
   H2O + Indole-3-acetamide → NH3 + Indoleacetate  (cytosol)
   Genes: bin34.fa_assembly.RAST.CDS.450 and bin34.fa_assembly.RAST.CDS.450_mRNA
2. rxn02989
   2-Amino-3-carboxymuconate semialdehyde → H2O + Quinolinate  (cytosol)
Subsystem: Tryptophan metabolism

1. 4-amino-2-methyl-5-phosphomethylpyrimidine synthetase
   H2O + NAD + AIR ⇌ NADH + 2 Formate + 4 H+ + 4-Amino-5-phosphomethyl-2-methylpyrimidine  (cytosol)
   Genes: bin34.fa_assembly.RAST.CDS.916_mRNA and bin34.fa_assembly.RAST.CDS.916 and bin34.fa_assembly.RAST.CDS.1658 and bin34.fa_assembly.RAST.CDS.1658_mRNA
Subsystem: Cofactor and Prosthetic Group Biosynthesis

1. RXN-8075
   Glyceraldehyde3-phosphate → Phosphate + enolaldehyde  (cytosol)
   Genes: bin34.fa_assembly.RAST.CDS.724 and bin34.fa_assembly.RAST.CDS.723_mRNA and bin34.fa_assembly.RAST.CDS.723 and bin34.fa_assembly.RAST.CDS.2222_mRNA and bin34.fa_assembly.RAST.CDS.2222 and bin34.fa_assembly.RAST.CDS.724_mRNA
Subsystem: lactate biosynthesis (archaea)

1. acetyl-CoA:corrinoid protein O-acetyltransferase, EC 2.3.1.169
   Acetyl-CoA + Corrinoid-Fe-S-proteins [c0] ⇌ CoA + CO + CH3-Co(III)FeSP  (cytosol)
   Genes: bin34.fa_assembly.RAST.CDS.295 and bin34.fa_assembly.RAST.CDS.295_mRNA
2. [c0], EC 1.2.7.4
   H2O + CO + 2 Oxidizedferredoxin ⇌ CO2 + 3 H+ + 2 Reducedferredoxin  (cytosol)
   Genes: (bin34.fa_assembly.RAST.CDS.1872 and bin34.fa_assembly.RAST.CDS.296 and bin34.fa_assembly.RAST.CDS.297) or (bin34.fa_assembly.RAST.CDS.594 and bin34.fa_assembly.RAST.CDS.594_mRNA)
Subsystem: reductive acetyl coenzyme A pathway I (homoacetogenic bacteria)

1. [c0], EC 1.2.7.12
   H2O + Formyl-methanofurans + 2 Oxidizedferredoxin ⇌ CO2 + H+ + Methanofurans + 2 Reducedferredoxin  (cytosol)
   Genes: bin34.fa_assembly.RAST.CDS.645 and bin34.fa_assembly.RAST.CDS.646 and bin34.fa_assembly.RAST.CDS.645_mRNA and bin34.fa_assembly.RAST.CDS.646_mRNA
2. formylmethanofuran-tetrahydromethanopterin formyltransferase, EC 2.3.1.101
   H+ + H4MPT + Formyl-methanofurans → 5-Formyl-H4MPT + Methanofurans  (cytosol)
   Genes: bin34.fa_assembly.RAST.CDS.316 and bin34.fa_assembly.RAST.CDS.1255_mRNA and bin34.fa_assembly.RAST.CDS.1255
Subsystem: methanogenesis from H2 and CO2

1. 5-methyltetrahydrosarcinapterin:corrinoid/iron-sulfur protein Co-methyltransferase, EC 2.1.1.245
   1-[4-({(1R)-1-[(6S,7S)-2-amino-5,7-dimethyl-4-oxo-3,4,5,6,7,8-hexahydropteridin-6-yl]ethyl}amino)phenyl]-5-O-[5-O-({[(2S)-4-carboxylato-1-{[(1S)-1,3-dicarboxylatopropyl]amino}-1-oxobutan-2-yl]oxy}phosphinato)-alpha-DD-ribofuranosyl]-1-deoxy-D-ribitol + Corrinoid-Fe-S-proteins [c0] → tetrahydrosarcinapterin + CH3-Co(III)FeSP  (cytosol)
   Genes: (bin34.fa_assembly.RAST.CDS.592_mRNA and bin34.fa_assembly.RAST.CDS.293 and bin34.fa_assembly.RAST.CDS.293_mRNA and bin34.fa_assembly.RAST.CDS.592) or (bin34.fa_assembly.RAST.CDS.593_mRNA and bin34.fa_assembly.RAST.CDS.593)
Subsystem: methanogenesis from acetate

1. pyruvate:NAD+ 2-oxidoreductase (CoA-acetylating), EC 1.2.1.-, 1.2.4.1, 1.8.1.4, 2.3.1.12
   NAD + CoA + Pyruvate ⇌ NADH + CO2 + Acetyl-CoA  (cytosol)
   Genes: bin34.fa_assembly.RAST.CDS.1561 and bin34.fa_assembly.RAST.CDS.1561_mRNA
Subsystem: pyruvate fermentation to acetate and lactate I

1. S-methyl-5'-thioadenosine amidohydrolase, EC 3.5.4.31
   H2O + H+ + 5-Methylthioadenosine ⇌ NH3 + 5'-Deoxy-5'-methylthioinosine  (cytosol)
   Genes: bin34.fa_assembly.RAST.CDS.1993 or bin34.fa_assembly.RAST.CDS.1993
Subsystem: S-methyl-5'-thioadenosine degradation III

1. [c0], EC 2.5.1.147
   S-Adenosyl-L-methionine + L-Tyrosine + 4--1-D-Ribitylamino-5-aminouracil → L-Methionine + H+ + 5'-Deoxyadenosine + Iminoglycine + 1-({5-amino-5-[(4-hydroxyphenyl)methyl]-2,6-dioxo-1,2,5,6-tetrahydropyrimidin-4-yl}amino)-1-deoxy-D-ribitol  (cytosol)
   Genes: bin34.fa_assembly.RAST.CDS.1716 and bin34.fa_assembly.RAST.CDS.1706 and bin34.fa_assembly.RAST.CDS.1716_mRNA and bin34.fa_assembly.RAST.CDS.2093_mRNA and bin34.fa_assembly.RAST.CDS.1706_mRNA and bin34.fa_assembly.RAST.CDS.2093
2. [c0], EC 4.3.1.32
   S-Adenosyl-L-methionine + 1-({5-amino-5-[(4-hydroxyphenyl)methyl]-2,6-dioxo-1,2,5,6-tetrahydropyrimidin-4-yl}amino)-1-deoxy-D-ribitol → NH3 + L-Methionine + H+ + 5'-Deoxyadenosine + 7,8-didemethyl-8-hydroxy-5-deazariboflavin  (cytosol)
   Genes: bin34.fa_assembly.RAST.CDS.1716 and bin34.fa_assembly.RAST.CDS.1706 and bin34.fa_assembly.RAST.CDS.1716_mRNA and bin34.fa_assembly.RAST.CDS.2093_mRNA and bin34.fa_assembly.RAST.CDS.1706_mRNA and bin34.fa_assembly.RAST.CDS.2093
Subsystem: factor 420 biosynthesis

1. (R)-2,3-Dihydroxy-3-methylbutanoate:NADP+ oxidoreductase (isomerizing), EC 1.1.1.86
   NADP + (2R)-2,3-dihydroxy-3-methylbutanoate ⇌ NADPH + H+ + (2S)-2-hydroxy-2-methyl-3-oxobutanoate  (cytosol)
   Genes: bin34.fa_assembly.RAST.CDS.618 and bin34.fa_assembly.RAST.CDS.618_mRNA
Subsystem: superpathway of branched chain amino acid biosynthesis

1. tungstate transport via ABC system (periplasm), EC 7.3.2.g
   H2O [cytosol] + ATP [cytosol] + tungstate [extracellular space] → ADP [cytosol] + Phosphate [cytosol] + H+ [cytosol] + tungstate [cytosol]
   Genes: bin34.fa_assembly.RAST.CDS.641_mRNA and bin34.fa_assembly.RAST.CDS.642 and bin34.fa_assembly.RAST.CDS.641 and bin34.fa_assembly.RAST.CDS.642_mRNA
Subsystem: bis(tungstenpterin) cofactor biosynthesis

1. F(1)-ATPase, EC 7.1.2.2, 3.6.3.14
   ADP [cytosol] + Phosphate [cytosol] + 4 H+ [extracellular space] ⇌ H2O [cytosol] + ATP [cytosol] + 3 H+ [cytosol]
   Genes: (bin34.fa_assembly.RAST.CDS.1133_mRNA and bin34.fa_assembly.RAST.CDS.1133) or (bin34.fa_assembly.RAST.CDS.1134 and bin34.fa_assembly.RAST.CDS.698 and bin34.fa_assembly.RAST.CDS.698_mRNA and bin34.fa_assembly.RAST.CDS.1134_mRNA) or (bin34.fa_assembly.RAST.CDS.1273 and bin34.fa_assembly.RAST.CDS.1273_mRNA) or (bin34.fa_assembly.RAST.CDS.1272_mRNA and bin34.fa_assembly.RAST.CDS.1272) or (bin34.fa_assembly.RAST.CDS.1271_mRNA and bin34.fa_assembly.RAST.CDS.1271)
Subsystem: ATP biosynthesis

1. GTP cyclohydrolase IV, EC 3.5.4.39
   H2O + GTP → PPi + Formate + 2 H+ + (4R)-4-[(S)-(2-amino-4-oxo-3,4,7,8-tetrahydropteridin-6-yl)(hydroxy)methyl]-1,3,2-dioxaphospholan-2-olate 2-oxide  (cytosol)
   Genes: bin34.fa_assembly.RAST.CDS.1718_mRNA and bin34.fa_assembly.RAST.CDS.1718
Subsystem: 6-hydroxymethyl-dihydropterin diphosphate biosynthesis II (Methanocaldococcus)

1. [c0], EC 2.5.1.129
   FMNH2 + DMAP ⇌ Phosphate + 3,3,4,5-tetramethyl-7-[(2S,3S,4R)-2,3,4-trihydroxy-5-(phosphonatooxy)pentyl]-2,3-dihydro-1H,7H-naphtho[1,8-fg]pteridine-9,11(8H,10H)-dione  (cytosol)
   Genes: bin34.fa_assembly.RAST.CDS.160 and bin34.fa_assembly.RAST.CDS.160_mRNA
Subsystem: prenylated FMNH2 biosynthesis

1. FTRMBARK-RXN, EC 2.3.1.-
   5-formyl-H4SPT + Methanofurans → H+ + tetrahydrosarcinapterin + Formyl-methanofurans  (cytosol)
   Genes: bin34.fa_assembly.RAST.CDS.316 and bin34.fa_assembly.RAST.CDS.1255_mRNA and bin34.fa_assembly.RAST.CDS.1255
2. MTDMBARK-RXN, EC 1.5.99.-
   2 H+ + 5,10-Methylene-H4SPT + Oxidized-Factor-F420 ⇌ methenyl-tetrahydrosarcinapterin + Reduced-Factor-F420  (cytosol)
   Genes: bin34.fa_assembly.RAST.CDS.696 and bin34.fa_assembly.RAST.CDS.696_mRNA
Subsystem: methyl-coenzyme M oxidation to CO2

1. NADPH-thioredoxin reductase, EC 1.8.1.9
   NADP + Red-Thioredoxin ⇌ NADPH + H+ + Ox-Thioredoxin  (cytosol)
   Genes: bin34.fa_assembly.RAST.CDS.114 and bin34.fa_assembly.RAST.CDS.114_mRNA
Subsystem: thioredoxin pathway

1. [c0]
   C15812 + Adenylated-ThiS-Proteins + 2 Reducedferredoxin → AMP + Sulfur-Carrier-Proteins-ThiI + C-terminal Gly-NH-CH(2)-C(O)SH residue + 2 Oxidizedferredoxin  (cytosol)
   Genes: bin34.fa_assembly.RAST.CDS.320_mRNA and bin34.fa_assembly.RAST.CDS.320
Subsystem: thiazole biosynthesis I (facultative anaerobic bacteria)

1. cysteine:[ThiI sulfur-carrier protein]-L-cysteine sulfurtransferase desulfurase
   L-Cysteine + Sulfur-Carrier-Proteins-ThiI → L-Alanine + C15812  (cytosol)
   Genes: bin34.fa_assembly.RAST.CDS.574
Subsystem: thiazole component of thiamine diphosphate biosynthesis I

1. [c0], EC 2.7.8.39
   Inositol 3-phosphate + 5'-O-[({[(2S)-2,3-bis{[(3R,7R,11R)-3,7,11,15-tetramethylhexadecyl]oxy}propoxy]phosphinato}oxy)phosphinato]cytidine → CMP + H+ + (2S)-2,3-bis{[(3R,7R,11R)-3,7,11,15-tetramethylhexadecyl]oxy}propyl (1S,2R,3S,4S,5R,6R)-2,3,4,6-tetrahydroxy-5-(phosphonatooxy)cyclohexyl phosphate  (cytosol)
   Genes: bin34.fa_assembly.RAST.CDS.680
2. [c0]
   H2O + (2S)-2,3-bis{[(3R,7R,11R)-3,7,11,15-tetramethylhexadecyl]oxy}propyl (1S,2R,3S,4S,5R,6R)-2,3,4,6-tetrahydroxy-5-(phosphonatooxy)cyclohexyl phosphate → Phosphate + 2,3-O-diphytanyl-sn-glycero-1-phospho-myo-inositol  (cytosol)
   Genes: bin34.fa_assembly.RAST.CDS.680
Subsystem: archaetidylinositol biosynthesis

1. 6-Amino-2-oxohexanoate cyclation
   2-Oxo-6-aminocaproate → H2O + H+ + delta1-Piperideine-2-carboxylate  (cytosol)
Subsystem: Lysine degradation

1. L-2-amino-3-oxobutanoate decarboxylation (spontaneous)
   H+ + L-2-Amino-acetoacetate → CO2 + Aminoacetone  (cytosol)
Subsystem: aminopropanol phosphate biosynthesis II

1. CO2 transporter via diffusion
   CO2 [extracellular space] ⇌ CO2 [cytosol]
Subsystem: Transport, Peroxisomal

1. RXN-8243
   H2O2 + 2-Oxo-6-aminocaproate → H2O + CO2 + 5-Aminopentanoate  (cytosol)
Subsystem: L-lysine degradation VII

1. acetyl-CoA:phosphate acetyltransferase, EC 2.3.1.8
   Phosphate + Acetyl-CoA → CoA + Acetylphosphate  (cytosol)
2. ATP:acetate phosphotransferase, EC 2.7.2.1, 2.7.2.15
   ADP + Acetylphosphate → ATP + Acetate  (cytosol)
Subsystem: Taurine and hypotaurine metabolism

1. sulfomethyl thiazolidine synthase
   L-Cysteine + Sulfoacetaldehyde → 2-(sulfomethyl)thiazolidine-4-carboxylic acid + H2O  (cytosol)
2. coenzyme M synthase
   sulfoethylcysteine + H2O → NH3 + Pyruvate + CoM  (cytosol)
Subsystem: coenzyme M biosynthesis I

1. Spermidine:putrescine 4-aminobutyltransferase (propane-1,3-diamine-forming), EC 2.5.1.45, 2.5.1.44
   1,3-Propanediamine + Homospermidine → Putrescine + Spermidine  (cytosol)
Subsystem: homospermidine biosynthesis

1. Putrescine:putrescine 4-aminobutyltransferase (ammonia-forming), EC 2.5.1.44
   2 Putrescine → NH3 + Homospermidine  (cytosol)
Subsystem: Tropane, piperidine and pyridine alkaloid biosynthesis

1. Acetyl-CoA:acetyl-CoA C-acetyltransferase, EC 2.3.1.9
   2 Acetyl-CoA → CoA + Acetoacetyl-CoA  (cytosol)
Subsystem: Fatty Acid Degradation

1. sulfoethylcysteine synthase
   NADH + H+ + 2-(sulfomethyl)thiazolidine-4-carboxylic acid → NAD + sulfoethylcysteine  (cytosol)
Subsystem: Coenzyme M Biosynthesis

1. 7-mercaptoheptanoate synthase
   7-oxoheptanoic acid + NADH + H+ + L-Cysteine → 7-mercaptoheptanoic acid + NAD + L-Serine  (cytosol)
Subsystem: Coenzyme B Biosynthesis

1. Adenosine 3',5'-bisphosphate 3'-phosphohydrolase, EC 3.1.3.7
   H2O + Adenosine 3-5-bisphosphate → Phosphate + AMP  (cytosol)
Subsystem: Cysteine Metabolism

1. adenylate kinase (Inorganic triphosphate)
   AMP + Triphosphate → ADP + PPi  (cytosol)
Subsystem: Nucleotide Metabolism